Organism: Mus musculus
Category: Metabolic
Propagated by homology from PW016332

Summary
Phosphatidylethanolamines (PE) are a class of phospholipids that incorporate a phosphoric acid headgroup into a diacylglycerol backbone. They are the second most abundant phospholipid in eukaryotic cell membranes, and contrary to phosphatidylcholine, it is concentrated with phosphatidylserine in the cell membrane's inner leaflet. In the visualization, all enzymes that are dark green in colour are membrane-localized. The first pathway synthesizes phosphatidylethanolamine from ethanolamine via the Kennedy pathway. First, the cytosol-localized enzyme choline/ethanolamine kinase catalyzes the conversion of choline into phosphocholine. Second, choline-phosphate cytidylyltransferase, localized to the endoplasmic reticulum membrane, catalyzes the conversion of phosphocholine to CDP-choline. Last, choline/ethanolaminephosphotransferase catalyzes phosphatidylcholine biosynthesis from CDP-choline. It requires either magnesium or manganese ions as cofactors. Phosphatidylethanolamine is also synthesized from phosphatidylserine at the mitochondrial inner membrane by phosphatidylserine decarboxylase. Phosphatidylserine, itself, is synthesized using a base-exchange reaction with phosphatidylcholine. This reaction is catalyzed by phosphatidylserine synthase which is located in the endoplasmic reticulum membrane.

Reactions
1. L-Serine + PC(20:1(11Z)/24:1(15Z)) => Choline + PS(20:1(11Z)/24:1(15Z)); enzyme: Phosphatidylserine synthase 1 (Ptdss1); EC 2.7.8.-
2. Transport: PS(20:1(11Z)/24:1(15Z)) [Endoplasmic Reticulum Membrane] => PS(20:1(11Z)/24:1(15Z)) [Mitochondrial Inner Membrane]
3. PS(20:1(11Z)/24:1(15Z)) => PE(20:1(11Z)/24:1(15Z)) + Carbon dioxide; enzyme: Phosphatidylserine decarboxylase proenzyme, mitochondrial (Pisd)
4. Transport: PE(20:1(11Z)/24:1(15Z)) [Endoplasmic Reticulum Membrane] => PE(20:1(11Z)/24:1(15Z)) [Mitochondrial Inner Membrane]
5. Ethanolamine + Adenosine triphosphate => Adenosine diphosphate + Hydrogen Ion + O-Phosphoethanolamine; enzyme: Choline kinase alpha (Chka); EC 2.7.1.82
6. Cytidine triphosphate + O-Phosphoethanolamine => CDP-Ethanolamine + Pyrophosphate; enzyme: Ethanolamine-phosphate cytidylyltransferase (Pcyt2); EC 2.7.7.14
7. DG(20:1(11Z)/24:1(15Z)/0:0) + CDP-Ethanolamine => Cytidine monophosphate + PE(20:1(11Z)/24:1(15Z)); enzyme: Choline/ethanolaminephosphotransferase 1 (Cept1)

Linked pathways
Phosphatidylcholine Biosynthesis via PC(20:1(11Z)/24:1(15Z))

Proteins
Phosphatidylserine synthase 1 (Ptdss1, Q99LH2); Ethanolamine-phosphate cytidylyltransferase (Pcyt2, Q922E4); Choline kinase alpha (Chka, O54804); Choline/ethanolaminephosphotransferase 1 (Cept1, Q8BGS7); Phosphatidylserine decarboxylase proenzyme, mitochondrial (Pisd, Q8BSF4)

Metabolites
Adenosine diphosphate; Adenosine triphosphate; CDP-Ethanolamine; Carbon dioxide; Choline; Cytidine monophosphate; Cytidine triphosphate; DG(20:1(11Z)/24:1(15Z)/0:0); Ethanolamine; Hydrogen Ion; L-Serine; O-Phosphoethanolamine; PC(20:1(11Z)/24:1(15Z)); PE(20:1(11Z)/24:1(15Z)); PS(20:1(11Z)/24:1(15Z)); Pyrophosphate

Pathway: Phosphatidylethanolamine Biosynthesis PE(20:1(11Z)/24:1(15Z)) (SMP0071599, PW072615)